AGORA2 Prevotella bivia JCVIHMP010: Methionine and cysteine metabolism
Organism: Prevotella bivia JCVIHMP010
15 reactions and 10 genes.
Reactions are grouped by the subsystem they have in other AGORA2 strains.

1. S-adenosylhomocysteine nucleosidase reversible, EC 3.2.2.9
   S-Adenosyl-L-homocysteine + H2O <=> Adenine + S-Ribosyl-L-homocysteine  (cytoplasm)
   Genes: HMPREF0648_RS07120 and HMPREF0648_RS07120

2. S-ribosylhomocysteine cleavage enzyme, EC 4.4.1.21
   S-Ribosyl-L-homocysteine => 4,5-dihydroxy-2,3-pentanedione + L-homocysteine  (cytoplasm)
   Genes: HMPREF0648_RS07115

3. O-Acetyl-L-homoserine acetate-lyase, EC 2.5.1.49
   O-Acetyl-L-homoserine + Reduced thioredoxin + thiosulfate(2-) <=> Acetate + H+ + L-homocysteine + Sulfite + Oxidized thioredoxin  (cytoplasm)
   Genes: HMPREF0648_RS09385

4. cysteine synthase (Thiosulfate), EC 2.5.1.47
   O-Acetyl-L-serine + Reduced thioredoxin + thiosulfate(2-) <=> Acetate + L-cysteine + H+ + Sulfite + Oxidized thioredoxin  (cytoplasm)
   Genes: HMPREF0648_RS09910

5. Cysteine Desulfhydrase, EC 4.4.1.1
   L-cysteine + H2O => Hydrogen sulfide + Ammonium + Pyruvate  (cytoplasm)
   Genes: HMPREF0648_RS00895

6. O-acetylhomoserine (thiol)-lyase, EC 2.5.1.49
   O-Acetyl-L-homoserine + Hydrogen sulfide => Acetate + H+ + L-homocysteine  (cytoplasm)
   Genes: HMPREF0648_RS09385

7. Methionine Synthase, EC 2.1.1.13
   5-Methyltetrahydrofolate + L-homocysteine => H+ + L-methionine + 5,6,7,8-Tetrahydrofolate  (cytoplasm)

8. Methionine Adenosyltransferase, EC 2.5.1.6
   ATP + H2O + L-methionine => S-Adenosyl-L-methionine + phosphate + Diphosphate  (cytoplasm)
   Genes: HMPREF0648_RS08275

9. L-methionine-S-oxide reductase, reversible, EC 1.8.4.13, 1.8.4.14
   L-Methionine Sulfoxide + Reduced thioredoxin <=> H2O + L-methionine + Oxidized thioredoxin  (cytoplasm)
   Genes: HMPREF0648_RS09205

10. cysteine synthase, EC 2.5.1.47
   O-Acetyl-L-serine + Hydrogen sulfide => Acetate + L-cysteine + H+  (cytoplasm)
   Genes: HMPREF0648_RS09910

11. O-succinylhomoserine lyase (H2S), irreversible, EC 4.2.99.9
   Hydrogen sulfide + O-Succinyl-L-homoserine => H+ + L-homocysteine + Succinate  (cytoplasm)
   Genes: HMPREF0648_RS09385

12. cystathionine b-lyase, EC 4.4.1.8
   L-cystathionine + H2O => L-homocysteine + Ammonium + Pyruvate  (cytoplasm)
   Genes: HMPREF0648_RS00895

13. homoserine O-succinyltransferase, EC 2.3.1.46
   L-homoserine + Succinyl-CoA => CoA + O-Succinyl-L-homoserine  (cytoplasm)
   Genes: HMPREF0648_RS10095

14. Serine acetyltransferase (EC 2.3.1.30)
   Acetyl-CoA + L-serine => O-Acetyl-L-serine + CoA  (cytoplasm)
   Genes: HMPREF0648_RS07020

15. L-Serine Ammonia-Lyase Ec:4.3.1.17
   L-serine => Ammonium + Pyruvate  (cytoplasm)
   Genes: HMPREF0648_RS08905 and HMPREF0648_RS08905